370_genome (pavan-kumar-s/community_modelling): glycogen biosynthesis I (from ADP-D-Glucose)
Organism: an organism or community that the file does not name
8 reactions and 3 genes.

reaction | equation | compartment | EC | gene rule | PMID
rxn00695_c0: ATP:alpha-D-glucose-1-phosphate adenylyltransferase | ATP + Glucose-1-phosphate ⇌ PPi + ADPglucose | cytosol | 2.7.7.27 | NODE_1_539051_537810 | -
rxn00704_c0: alpha-D-Glucose 1-phosphate 1,6-phosphomutase | Glucose-1-phosphate ⇌ D-glucose-6-phosphate | cytosol | 5.4.2.2, 2.7.5.1 | NODE_2_401606_403270 | -
rxn00778_c0: D-Ribose 1,5-phosphomutase | Ribose 1-phosphate ⇌ ribose-5-phosphate | cytosol | 5.4.2.2, 2.7.5.1 | NODE_2_401606_403270 | -
rxn02379_c0: alpha-D-Hexose 1-phosphate 1,6-phosphomutase | alpha-D-Hexose 1-phosphate ⇌ alpha-D-Hexose 6-phosphate | cytosol | 5.4.2.2, 2.7.5.1 | NODE_2_401606_403270 | -
rxn08605_c0: 1,4-alpha-glucan branching enzyme (glycogen -> bglycogen) | branching glycogen → Glycogen | cytosol | 2.4.1.18 | NODE_1_343318_341132 | -
rxn09399_c0: 1,4-alpha-glucan branching enzyme | Amylose ⇌ Glycogen | cytosol | 2.4.1.18 | NODE_1_343318_341132 | -
rxn12204_c0: alpha-D-glucose 1,6-phosphomutase | Glucose-1-phosphate ⇌ beta-D-Glucose 6-phosphate | cytosol | 5.4.2.2, 2.7.5.1 | NODE_2_401606_403270 | -
rxn15115_c0: D-Ribose 1,5-phosphomutase | Ribose 1-phosphate ⇌ alpha-D-Ribose 5-phosphate | cytosol | 5.4.2.2, 2.7.5.1 | NODE_2_401606_403270 | -